SO4tex (BioSystemsUM/BioISO): Methionine Metabolism
Organism: Escherichia coli str. K-12 substr. MG1655
15 reactions and 15 genes.

reaction | equation | compartment | EC | gene rule | PMID
HSST: homoserine O-succinyltransferase | L-Homoserine + Succinyl-CoA → CoA + O-Succinyl-L-homoserine | cytoplasm | 2.3.1.46 | metA [b4013] | -
SHSL1: O-succinylhomoserine lyase (L-cysteine) | L-Cysteine + O-Succinyl-L-homoserine → L-Cystathionine + H+ + Succinate | cytoplasm | 4.2.99.9 | metB [b3939] | -
CYSTL: cystathionine b-lyase | L-Cystathionine + H2O → L-Homocysteine + Ammonium + Pyruvate | cytoplasm | 4.4.1.8 | malY [b1622] or metC [b3008] | -
HCYSMT: homocysteine S-methyltransferase | S-Adenosyl-L-methionine + L-Homocysteine → S-Adenosyl-L-homocysteine + H+ + L-Methionine | cytoplasm | 2.1.1.10 | mmuM [b0261] | -
AHCYSNS: S-adenosylhomocysteine nucleosidase | S-Adenosyl-L-homocysteine + H2O → Adenine + S-Ribosyl-L-homocysteine | cytoplasm | 3.2.2.9 | mtn [b0159] | -
RHCCE: S-ribosylhomocysteine cleavage enzyme | S-Ribosyl-L-homocysteine → 4,5-dihydroxy-2,3-pentanedione + L-Homocysteine | cytoplasm | 4.4.1.21 | luxS [b2687] | -
DHPTDCs2: 4,5-dihydroxy-2,3-pentanedione cyclization (spontaneous) | 4,5-dihydroxy-2,3-pentanedione → (2R,4S)-2-methyl-2,4-dihydroxydihydrofuran-3-one | cytoplasm | - | none (spontaneous) | -
MTHTHFSs: (2R,4S)-2-methyl-2,3,3,4-tetrahydroxytetrahydrofuran synthesis (spontaneous) | H2O + (2R,4S)-2-methyl-2,4-dihydroxydihydrofuran-3-one → (2R,4S)-2-methyl-2,3,3,4-tetrahydroxytetrahydrofuran | cytoplasm | - | none (spontaneous) | -
HCYSMT2: Homocysteine Methyltransferase | L-Homocysteine + S-Methyl-L-methionine → H+ + 2 L-Methionine | cytoplasm | 2.1.1.10 | mmuM [b0261] | -
METAT: methionine adenosyltransferase | ATP + H2O + L-Methionine → S-Adenosyl-L-methionine + Phosphate + Diphosphate | cytoplasm | 2.5.1.6 | metK [b2942] | -
METOX1s: methionine oxidation (spontaneous) | Hydrogen peroxide + L-Methionine → H2O + L-Methionine Sulfoxide | cytoplasm | - | none (spontaneous) | -
METSOXR1: L-methionine-S-oxide reductase | L-Methionine Sulfoxide + Reduced thioredoxin → H2O + L-Methionine + Oxidized thioredoxin | cytoplasm | 1.8.4.5 | (msrA [b4219] and trxC [b2582]) or (msrA [b4219] and trxA [b3781]) or (bisC [b3551] and trxC [b2582]) or (bisC [b3551] and trxA [b3781]) | -
METOX2s: methionine oxidation 2 (spontaneous) | Hydrogen peroxide + L-Methionine → H2O + L-methionine-R-sulfoxide | cytoplasm | - | none (spontaneous) | -
METSOXR2: L-methionine-R-sulfoxide reductase | L-methionine-R-sulfoxide + Reduced thioredoxin → H2O + L-Methionine + Oxidized thioredoxin | cytoplasm | 1.8.4.14 | (msrB [b1778] and trxC [b2582]) or (msrB [b1778] and trxA [b3781]) | -
METS: methionine synthase | 5-Methyltetrahydrofolate + L-Homocysteine → H+ + L-Methionine + 5,6,7,8-Tetrahydrofolate | cytoplasm | 2.1.1.13 | metH [b4019] or metE [b3829] | -

Genes: mtn, malY, metC, mmuM, metA, metK, metH, metE, msrA, trxC, trxA, bisC, msrB, luxS, metB